One subsystem of AGORA2 Escherichia coli P0304777 11, a genome-scale metabolic model of Escherichia coli P0304777 11, version 2.01: 1141 reactions (part 3 of 5).

450. beta-glucuronidase reaction product export Etravarine Dihydroxylated (M4  M5  M6), periplasmatic
   Etravarine Dihydroxylated (M4, M5, M6) [cytosol] => Etravarine Dihydroxylated (M4, M5, M6) [periplasm]

451. Etravarine Dihydroxylated (M4, M5, M6) diffusion extracellular to periplasm
   Etravarine Dihydroxylated (M4, M5, M6) [extracellular space] <=> Etravarine Dihydroxylated (M4, M5, M6) [periplasm]

452. Dihydroxyvoriconazole Glucuronide diffusion extracellular to periplasm
   Dihydroxyvoriconazole Glucuronide [extracellular space] <=> Dihydroxyvoriconazole Glucuronide [periplasm]

453. Glucuronate transport in via proton symport Dihydroxyvoriconazole Glucuronide, periplasmatic
   Dihydroxyvoriconazole Glucuronide [periplasm] + H+ [periplasm] => Dihydroxyvoriconazole Glucuronide [cytosol] + H+ [cytosol]

454. beta-glucuronidase reaction product export Dihydroxyvoriconazole, periplasmatic
   Dihydroxyvoriconazole [cytosol] => Dihydroxyvoriconazole [periplasm]

455. Dihydroxyvoriconazole diffusion extracellular to periplasm
   Dihydroxyvoriconazole [extracellular space] <=> Dihydroxyvoriconazole [periplasm]

456. 2-deoxy-D-ribose diffusion extracellular to periplasm
   2-deoxy-D-ribose [extracellular space] <=> 2-deoxy-D-ribose [periplasm]

457. Deoxyribose transport via ABC system, periplasmatic
   ATP [cytosol] + 2-deoxy-D-ribose [periplasm] + H2O [cytosol] => ADP [cytosol] + 2-deoxy-D-ribose [cytosol] + H+ [cytosol] + phosphate [cytosol]

458. Deoxyuridine diffusion extracellular to periplasm
   Deoxyuridine [extracellular space] <=> Deoxyuridine [periplasm]

459. deoxyuridine transport in via proton symport, periplasmatic
   Deoxyuridine [periplasm] + H+ [periplasm] => Deoxyuridine [cytosol] + H+ [cytosol]

460. Dextrorphan O-Glucuronide diffusion extracellular to periplasm
   Dextrorphan O-Glucuronide [extracellular space] <=> Dextrorphan O-Glucuronide [periplasm]

461. Glucuronate transport in via proton symport Dextrorphan O-Glucuronide, periplasmatic
   Dextrorphan O-Glucuronide [periplasm] + H+ [periplasm] => Dextrorphan O-Glucuronide [cytosol] + H+ [cytosol]

462. beta-glucuronidase reaction product export Dextrorphan, periplasmatic
   Dextrorphan [cytosol] => Dextrorphan [periplasm]

463. Dextrorphan diffusion extracellular to periplasm
   Dextrorphan [extracellular space] <=> Dextrorphan [periplasm]

464. Efavirenz Glucuronide diffusion extracellular to periplasm
   Efavirenz Glucuronide [extracellular space] <=> Efavirenz Glucuronide [periplasm]

465. Glucuronate transport in via proton symport Efavirenz Glucuronide, periplasmatic
   Efavirenz Glucuronide [periplasm] + H+ [periplasm] => Efavirenz Glucuronide [cytosol] + H+ [cytosol]

466. beta-glucuronidase reaction product export Efavirenz, periplasmatic
   Efavirenz [cytosol] => Efavirenz [periplasm]

467. Efavirenz diffusion extracellular to periplasm
   Efavirenz [extracellular space] <=> Efavirenz [periplasm]

468. Eltrombopag Glucuronide (M2) diffusion extracellular to periplasm
   Eltrombopag Glucuronide (M2) [extracellular space] <=> Eltrombopag Glucuronide (M2) [periplasm]

469. Glucuronate transport in via proton symport Eltrombopag Glucuronide (M2), periplasmatic
   Eltrombopag Glucuronide (M2) [periplasm] + H+ [periplasm] => Eltrombopag Glucuronide (M2) [cytosol] + H+ [cytosol]

470. Eltrombopag M3 (Glucuronide Conjugate) diffusion extracellular to periplasm
   Eltrombopag M3 (Glucuronide Conjugate) [extracellular space] <=> Eltrombopag M3 (Glucuronide Conjugate) [periplasm]

471. Glucuronate transport in via proton symport Eltrombopag M3 (Glucuronide Conjugate), periplasmatic
   Eltrombopag M3 (Glucuronide Conjugate) [periplasm] + H+ [periplasm] => Eltrombopag M3 (Glucuronide Conjugate) [cytosol] + H+ [cytosol]

472. Eltrombopag M4 (Glucuronide Conjugate) diffusion extracellular to periplasm
   Eltrombopag M4 (Glucuronide Conjugate) [extracellular space] <=> Eltrombopag M4 (Glucuronide Conjugate) [periplasm]

473. Glucuronate transport in via proton symport Eltrombopag M4 (Glucuronide Conjugate), periplasmatic
   Eltrombopag M4 (Glucuronide Conjugate) [periplasm] + H+ [periplasm] => Eltrombopag M4 (Glucuronide Conjugate) [cytosol] + H+ [cytosol]

474. beta-glucuronidase reaction product export Eltrombopag, periplasmatic
   Eltrombopag [cytosol] => Eltrombopag [periplasm]

475. Eltrombopag diffusion extracellular to periplasm
   Eltrombopag [extracellular space] <=> Eltrombopag [periplasm]

476. 17beta-estradiol 3-glucosiduronic acid diffusion extracellular to periplasm
   17beta-estradiol 3-glucosiduronic acid [extracellular space] <=> 17beta-estradiol 3-glucosiduronic acid [periplasm]

477. Glucuronate transport in via proton symport estradiol-17-glucuronide, periplasmatic
   17beta-estradiol 3-glucosiduronic acid [periplasm] + H+ [periplasm] => 17beta-estradiol 3-glucosiduronic acid [cytosol] + H+ [cytosol]

478. beta-glucuronidase reaction product export estradiol, periplasmatic
   Estradiol c [cytosol] => Estradiol c [periplasm]

479. estradiol diffusion extracellular to periplasm
   Estradiol c [extracellular space] <=> Estradiol c [periplasm]

480. 16-Glucuronide-estriol diffusion extracellular to periplasm
   16-Glucuronide-estriol [extracellular space] <=> 16-Glucuronide-estriol [periplasm]

481. Glucuronate transport in via proton symport estriol-16-glucuronide, periplasmatic
   16-Glucuronide-estriol [periplasm] + H+ [periplasm] => 16-Glucuronide-estriol [cytosol] + H+ [cytosol]

482. beta-glucuronidase reaction product export estriol, periplasmatic
   Estriol c [cytosol] => Estriol c [periplasm]

483. estriol diffusion extracellular to periplasm
   Estriol c [extracellular space] <=> Estriol c [periplasm]

484. estrone 3-glucosiduronic acid diffusion extracellular to periplasm
   estrone 3-glucosiduronic acid [extracellular space] <=> estrone 3-glucosiduronic acid [periplasm]

485. Glucuronate transport in via proton symport Estrone-3-glucuronide, periplasmatic
   estrone 3-glucosiduronic acid [periplasm] + H+ [periplasm] => estrone 3-glucosiduronic acid [cytosol] + H+ [cytosol]

486. estrone diffusion extracellular to periplasm
   Estrone cytosol [extracellular space] <=> Estrone cytosol [periplasm]

487. beta-glucuronidase reaction product export estrone, periplasmatic
   Estrone cytosol [cytosol] => Estrone cytosol [periplasm]

488. etha[c] diffusion extracellular to periplasm
   Ethanolamine [extracellular space] <=> Ethanolamine [periplasm]

489. Ethanolamine transport in via proton symport, periplasmatic
   Ethanolamine [periplasm] + H+ [periplasm] => Ethanolamine [cytosol] + H+ [cytosol]

490. ethanesulfonate diffusion extracellular to periplasm
   ethanesulfonate [extracellular space] <=> ethanesulfonate [periplasm]

491. ethanesulfonate transport via ABC system, periplasmatic
   ATP [cytosol] + ethanesulfonate [periplasm] + H2O [cytosol] => ADP [cytosol] + ethanesulfonate [cytosol] + H+ [cytosol] + phosphate [cytosol]

492. ethanol diffusion extracellular to periplasm
   Ethanol [extracellular space] <=> Ethanol [periplasm]

493. ethanol reversible transport via proton symport, periplasmatic
   Ethanol [periplasm] + H+ [periplasm] <=> Ethanol [cytosol] + H+ [cytosol]

494. Ezetimibe Glucuronide diffusion extracellular to periplasm
   Ezetimibe Glucuronide [extracellular space] <=> Ezetimibe Glucuronide [periplasm]

495. Glucuronate transport in via proton symport Ezetimibe Glucuronide, periplasmatic
   Ezetimibe Glucuronide [periplasm] + H+ [periplasm] => Ezetimibe Glucuronide [cytosol] + H+ [cytosol]

496. beta-glucuronidase reaction product export Ezetimibe, periplasmatic
   Ezetimibe [cytosol] => Ezetimibe [periplasm]

497. Ezetimibe diffusion extracellular to periplasm
   Ezetimibe [extracellular space] <=> Ezetimibe [periplasm]

498. formaldehyde diffusion extracellular to periplasm
   formaldehyde [extracellular space] <=> formaldehyde [periplasm]

499. Free Diffusion, periplasmatic
   formaldehyde [periplasm] <=> formaldehyde [cytosol]

500. 5-Fluorocytosine diffusion extracellular to periplasm
   5-Fluorocytosine [extracellular space] <=> 5-Fluorocytosine [periplasm]

501. 5-fluorocytosine transport via Faciliated Diffusion, periplasmatic
   5-Fluorocytosine [periplasm] <=> 5-Fluorocytosine [cytosol]

502. Fe2+ diffusion extracellular to periplasm
   Fe2+ [extracellular space] <=> Fe2+ [periplasm]

503. iron (II) transport via ABC system, periplasmatic
   ATP [cytosol] + Fe2+ [periplasm] + H2O [cytosol] => ADP [cytosol] + Fe2+ [cytosol] + H+ [cytosol] + phosphate [cytosol]

504. Fe3+ diffusion extracellular to periplasm
   Fe3+ [extracellular space] <=> Fe3+ [periplasm]

505. iron (III) transport via ABC system, periplasmatic, EC 3.6.3.30
   ATP [cytosol] + Fe3+ [periplasm] + H2O [cytosol] => ADP [cytosol] + Fe3+ [cytosol] + H+ [cytosol] + phosphate [cytosol]

506. iron III transport, periplasmatic
   Fe3+ [periplasm] => Fe3+ [cytosol]

507. Ferrichrome diffusion extracellular to periplasm
   Ferrichrome [extracellular space] <=> Ferrichrome [periplasm]

508. Ferrichrome transport via ABC module, periplasmatic, EC 3.6.3.34
   ATP [cytosol] + Ferrichrome [periplasm] + H2O [cytosol] => ADP [cytosol] + Ferrichrome [cytosol] + H+ [cytosol] + phosphate [cytosol]

509. Folate secretion, periplasmatic
   Folate [cytosol] => Folate [periplasm]

510. Folate diffusion extracellular to periplasm
   Folate [extracellular space] <=> Folate [periplasm]

511. Formate diffusion extracellular to periplasm
   Formate [extracellular space] <=> Formate [periplasm]

512. formate transport in via proton symport, periplasmatic
   Formate [periplasm] + H+ [periplasm] <=> Formate [cytosol] + H+ [cytosol]

513. D-Fructuronate diffusion extracellular to periplasm
   D-Fructuronate [extracellular space] <=> D-Fructuronate [periplasm]

514. D-fructuronate transport via proton symport, reversible, periplasmatic
   D-Fructuronate [periplasm] + H+ [periplasm] <=> D-Fructuronate [cytosol] + H+ [cytosol]

515. D-Fructose diffusion extracellular to periplasm
   D-Fructose [extracellular space] <=> D-Fructose [periplasm]

516. D-fructose transport via PEP:Pyr PTS, periplasmatic
   D-Fructose [periplasm] + Phosphoenolpyruvate [cytosol] => D-Fructose 1-phosphate [cytosol] + Pyruvate [cytosol]

517. L-Fucose 1-phosphate diffusion extracellular to periplasm
   L-Fucose 1-phosphate [extracellular space] <=> L-Fucose 1-phosphate [periplasm]

518. Fucose 1-phosphate transport via phosphate antiport, periplasmatic
   L-Fucose 1-phosphate [periplasm] + 2 phosphate [cytosol] <=> L-Fucose 1-phosphate [cytosol] + 2 phosphate [periplasm]

519. Fumarate diffusion extracellular to periplasm
   Fumarate [extracellular space] <=> Fumarate [periplasm]

520. fumarate irreversible transport via symport, periplasmatic
   Fumarate [periplasm] + H+ [periplasm] => Fumarate [cytosol] + H+ [cytosol]

521. fluvstatin-glucuronide diffusion extracellular to periplasm
   fluvstatin-glucuronide [extracellular space] <=> fluvstatin-glucuronide [periplasm]

522. Glucuronate transport in via proton symport fluvstatin-glucuronide, periplasmatic
   fluvstatin-glucuronide [periplasm] + H+ [periplasm] => fluvstatin-glucuronide [cytosol] + H+ [cytosol]

523. des-isopropyl-dihydro-fluvastatin-tetranor-glucuronide diffusion extracellular to periplasm
   des-isopropyl-dihydro-fluvastatin-tetranor-glucuronide [extracellular space] <=> des-isopropyl-dihydro-fluvastatin-tetranor-glucuronide [periplasm]

524. Glucuronate transport in via proton symport des-isopropyl-dihydro-fluvastatin-tetranor-glucuronide, periplasmatic
   des-isopropyl-dihydro-fluvastatin-tetranor-glucuronide [periplasm] + H+ [periplasm] => des-isopropyl-dihydro-fluvastatin-tetranor-glucuronide [cytosol] + H+ [cytosol]

525. beta-glucuronidase reaction product export des-isopropyl-dihydro-fluvastatin-tetranor, periplasmatic
   des-isopropyl-dihydro-fluvastatin-tetranor [cytosol] => des-isopropyl-dihydro-fluvastatin-tetranor [periplasm]

526. des-isopropyl-dihydro-fluvastatin-tetranor diffusion extracellular to periplasm
   des-isopropyl-dihydro-fluvastatin-tetranor [extracellular space] <=> des-isopropyl-dihydro-fluvastatin-tetranor [periplasm]

527. beta-glucuronidase reaction product export fluvastatin, periplasmatic
   fluvastatin [cytosol] => fluvastatin [periplasm]

528. fluvastatin diffusion extracellular to periplasm
   fluvastatin [extracellular space] <=> fluvastatin [periplasm]

529. D-Glucose 6-phosphate diffusion extracellular to periplasm
   D-Glucose 6-phosphate [extracellular space] <=> D-Glucose 6-phosphate [periplasm]

530. Glucose-6-phosphate transport via phosphate antiport, periplasmatic
   D-Glucose 6-phosphate [periplasm] + 2 phosphate [cytosol] => D-Glucose 6-phosphate [cytosol] + 2 phosphate [periplasm]

531. D-Galactonate diffusion extracellular to periplasm
   D-Galactonate [extracellular space] <=> D-Galactonate [periplasm]

532. D-galactonate transport via proton symport, reversible, periplasmatic
   D-Galactonate [periplasm] + H+ [periplasm] <=> D-Galactonate [cytosol] + H+ [cytosol]

533. D-Galactarate diffusion extracellular to periplasm
   D-Galactarate [extracellular space] <=> D-Galactarate [periplasm]

534. galactarate transport in via proton symport, periplasmatic
   D-Galactarate [periplasm] + H+ [periplasm] <=> D-Galactarate [cytosol] + H+ [cytosol]

535. galactitol diffusion extracellular to periplasm
   galactitol [extracellular space] <=> galactitol [periplasm]

536. Galactitol transport via PEP:Pyr PTS, periplasmatic
   galactitol [periplasm] + Phosphoenolpyruvate [cytosol] => Galactitol 1-phosphate [cytosol] + Pyruvate [cytosol]

537. galacturonate transport in via proton symport, periplasmatic
   D-Galacturonate [cytosol] + H+ [cytosol] <=> D-Galacturonate [periplasm] + H+ [periplasm]

538. D-Galacturonate diffusion extracellular to periplasm
   D-Galacturonate [extracellular space] <=> D-Galacturonate [periplasm]

539. D-Galactose diffusion extracellular to periplasm
   D-Galactose [extracellular space] <=> D-Galactose [periplasm]

540. D-galactose transport via ABC system, periplasmatic, EC 3.6.3.17
   ATP [cytosol] + D-Galactose [periplasm] + H2O [cytosol] => ADP [cytosol] + D-Galactose [cytosol] + H+ [cytosol] + phosphate [cytosol]

541. Galactose Transport (Uniport), periplasmatic
   D-Galactose [periplasm] <=> D-Galactose [cytosol]

542. D-Galactose Transport via Proton Symport, periplasmatic
   D-Galactose [periplasm] + 2 H+ [periplasm] => D-Galactose [cytosol] + 2 H+ [cytosol]

543. D-Glucosamine diffusion extracellular to periplasm
   D-Glucosamine [extracellular space] <=> D-Glucosamine [periplasm]

544. D-glucosamine transport via PEP:Pyr PTS, periplasmatic
   D-Glucosamine [periplasm] + Phosphoenolpyruvate [cytosol] => D-Glucosamine 6-phosphate [cytosol] + Pyruvate [cytosol]

545. gamma-butyrobetaine transport, periplasmatic
   gamma-butyrobetaine [cytosol] => gamma-butyrobetaine [periplasm]

546. glucuronide-conjugate of 3-methoxy-acetaminophen diffusion extracellular to periplasm
   glucuronide-conjugate of 3-methoxy-acetaminophen [extracellular space] <=> glucuronide-conjugate of 3-methoxy-acetaminophen [periplasm]

547. Glucuronate transport in via proton symport glucuronide-conjugate of 3-methoxy-acetaminophen, periplasmatic
   glucuronide-conjugate of 3-methoxy-acetaminophen [periplasm] + H+ [periplasm] => glucuronide-conjugate of 3-methoxy-acetaminophen [cytosol] + H+ [cytosol]

548. D-gluconate diffusion extracellular to periplasm
   D-gluconate [extracellular space] <=> D-gluconate [periplasm]

549. D-gluconate transport via proton symport, reversible, periplasmatic
   D-gluconate [periplasm] + H+ [periplasm] <=> D-gluconate [cytosol] + H+ [cytosol]

550. D-glucarate(2-) diffusion extracellular to periplasm
   D-glucarate(2-) [extracellular space] <=> D-glucarate(2-) [periplasm]

551. glucarate transport in via proton symport, periplasmatic
   D-glucarate(2-) [periplasm] + H+ [periplasm] <=> D-glucarate(2-) [cytosol] + H+ [cytosol]

552. D-glucuronate diffusion extracellular to periplasm
   D-glucuronate [extracellular space] <=> D-glucuronate [periplasm]

553. glucuronate transport in via proton symport, periplasmatic
   D-glucuronate [periplasm] + H+ [periplasm] <=> D-glucuronate [cytosol] + H+ [cytosol]

554. D-glucose diffusion extracellular to periplasm
   D-glucose [extracellular space] <=> D-glucose [periplasm]

555. D-glucose transport via ABC system, periplasmatic, EC 3.6.3.17
   ATP [cytosol] + D-glucose [periplasm] + H2O [cytosol] => ADP [cytosol] + D-glucose [cytosol] + H+ [cytosol] + phosphate [cytosol]

556. D-glucose transport via PEP:Pyr PTS, periplasmatic
   D-glucose [periplasm] + Phosphoenolpyruvate [cytosol] => D-Glucose 6-phosphate [cytosol] + Pyruvate [cytosol]

557. L-glutamine diffusion extracellular to periplasm
   L-glutamine [extracellular space] <=> L-glutamine [periplasm]

558. L-glutamine transport via ABC system, periplasmatic, EC 3.6.3.21
   ATP [cytosol] + L-glutamine [periplasm] + H2O [cytosol] => ADP [cytosol] + L-glutamine [cytosol] + H+ [cytosol] + phosphate [cytosol]

559. L-glutamine reversible transport via proton symport, periplasmatic
   L-glutamine [periplasm] + H+ [periplasm] <=> L-glutamine [cytosol] + H+ [cytosol]

560. Galantamine Glucuronide diffusion extracellular to periplasm
   Galantamine Glucuronide [extracellular space] <=> Galantamine Glucuronide [periplasm]

561. Glucuronate transport in via proton symport Galantamine Glucuronide, periplasmatic
   Galantamine Glucuronide [periplasm] + H+ [periplasm] => Galantamine Glucuronide [cytosol] + H+ [cytosol]

562. beta-glucuronidase reaction product export Galantamine, periplasmatic
   Galantamine [cytosol] => Galantamine [periplasm]

563. Galantamine diffusion extracellular to periplasm
   Galantamine [extracellular space] <=> Galantamine [periplasm]

564. L-glutamate diffusion extracellular to periplasm
   L-glutamate [extracellular space] <=> L-glutamate [periplasm]

565. L-glutamate transport via ABC system, periplasmatic, EC 3.6.3.21
   ATP [cytosol] + L-glutamate [periplasm] + H2O [cytosol] => ADP [cytosol] + L-glutamate [cytosol] + H+ [cytosol] + phosphate [cytosol]

566. L-glutamate transport in via proton symport, periplasmatic
   L-glutamate [periplasm] + H+ [periplasm] => L-glutamate [cytosol] + H+ [cytosol]

567. Major Facilitator (Mfs) Tcdb:2.A.18.6.3, periplasmatic
   L-glutamate [periplasm] + Sodium [periplasm] => L-glutamate [cytosol] + Sodium [cytosol]

568. Glycyl-L-asparagine diffusion extracellular to periplasm
   Glycyl-L-asparagine [extracellular space] <=> Glycyl-L-asparagine [periplasm]

569. Glycyl-L-asparagine transport via ABC system, periplasmatic
   ATP [cytosol] + Glycyl-L-asparagine [periplasm] + H2O [cytosol] => ADP [cytosol] + Glycyl-L-asparagine [cytosol] + H+ [cytosol] + phosphate [cytosol]

570. Glycyl-L-aspartate diffusion extracellular to periplasm
   Glycyl-L-aspartate [extracellular space] <=> Glycyl-L-aspartate [periplasm]

571. Glycyl-L-aspartate transport via ABC system, periplasmatic
   ATP [cytosol] + Glycyl-L-aspartate [periplasm] + H2O [cytosol] => ADP [cytosol] + Glycyl-L-aspartate [cytosol] + H+ [cytosol] + phosphate [cytosol]

572. glycine betaine diffusion extracellular to periplasm
   glycine betaine [extracellular space] <=> glycine betaine [periplasm]

573. Glycine betaine transport via ABC system, periplasmatic
   ATP [cytosol] + glycine betaine [periplasm] + H2O [cytosol] => ADP [cytosol] + glycine betaine [cytosol] + H+ [cytosol] + phosphate [cytosol]

574. Glycine betaine transport via proton symport, reversible, periplasmatic
   glycine betaine [periplasm] + H+ [periplasm] <=> glycine betaine [cytosol] + H+ [cytosol]

575. Glycerol 3-phosphate diffusion extracellular to periplasm
   Glycerol 3-phosphate [extracellular space] <=> Glycerol 3-phosphate [periplasm]

576. sn-Glycerol 3-phosphate transport via ABC system, periplasmatic, EC 3.6.3.20
   ATP [cytosol] + Glycerol 3-phosphate [periplasm] + H2O [cytosol] => ADP [cytosol] + Glycerol 3-phosphate [cytosol] + H+ [cytosol] + phosphate [cytosol]

577. glycerol-3-phosphate transport in via proton symport irreversible, periplasmatic
   Glycerol 3-phosphate [periplasm] + H+ [periplasm] => Glycerol 3-phosphate [cytosol] + H+ [cytosol]

578. glycolate diffusion extracellular to periplasm
   glycolate [extracellular space] <=> glycolate [periplasm]

579. glycolate transport via proton symport, reversible, periplasmatic
   glycolate [periplasm] + H+ [periplasm] <=> glycolate [cytosol] + H+ [cytosol]

580. Gly-Cys diffusion extracellular to periplasm
   Gly-Cys [extracellular space] <=> Gly-Cys [periplasm]

581. Gly-Cys ABC transporter, periplasmatic
   ATP [cytosol] + Gly-Cys [periplasm] + H2O [cytosol] => ADP [cytosol] + Gly-Cys [cytosol] + H+ [cytosol] + phosphate [cytosol]

582. Glycerol diffusion extracellular to periplasm
   Glycerol [extracellular space] <=> Glycerol [periplasm]

583. Glycerol Transport via Channel, periplasmatic
   Glycerol [cytosol] <=> Glycerol [periplasm]

584. Glycyl-L-glutamine diffusion extracellular to periplasm
   Glycyl-L-glutamine [extracellular space] <=> Glycyl-L-glutamine [periplasm]

585. Glycyl-L-glutamine transport via ABC system, periplasmatic
   ATP [cytosol] + Glycyl-L-glutamine [periplasm] + H2O [cytosol] => ADP [cytosol] + Glycyl-L-glutamine [cytosol] + H+ [cytosol] + phosphate [cytosol]

586. Glycyl-L-glutamate diffusion extracellular to periplasm
   Glycyl-L-glutamate [extracellular space] <=> Glycyl-L-glutamate [periplasm]

587. Glycyl-L-glutamate transport via ABC system, periplasmatic
   ATP [cytosol] + Glycyl-L-glutamate [periplasm] + H2O [cytosol] => ADP [cytosol] + Glycyl-L-glutamate [cytosol] + H+ [cytosol] + phosphate [cytosol]

588. Glycylleucine diffusion extracellular to periplasm
   Glycylleucine [extracellular space] <=> Glycylleucine [periplasm]

589. Transport of Glycylleucine by the Apical Pept1 Amino Acid Transporters, periplasmatic
   Glycylleucine [periplasm] + H+ [periplasm] => Glycylleucine [cytosol] + H+ [cytosol]

590. Glycyl-L-methionine diffusion extracellular to periplasm
   Glycyl-L-methionine [extracellular space] <=> Glycyl-L-methionine [periplasm]

591. Glycyl-L-methionine transport via ABC system, periplasmatic
   ATP [cytosol] + Glycyl-L-methionine [periplasm] + H2O [cytosol] => ADP [cytosol] + Glycyl-L-methionine [cytosol] + H+ [cytosol] + phosphate [cytosol]

592. Glycylphenylalanine diffusion extracellular to periplasm
   Glycylphenylalanine [extracellular space] <=> Glycylphenylalanine [periplasm]

593. Glycyl-L-phenylalanine transport via ABC system, periplasmatic
   ATP [cytosol] + Glycylphenylalanine [periplasm] + H2O [cytosol] => ADP [cytosol] + Glycylphenylalanine [cytosol] + H+ [cytosol] + phosphate [cytosol]

594. Glycylproline diffusion extracellular to periplasm
   Glycylproline [extracellular space] <=> Glycylproline [periplasm]

595. Glycyl-L-proline transport via ABC system, periplasmatic
   ATP [cytosol] + Glycylproline [periplasm] + H2O [cytosol] => ADP [cytosol] + Glycylproline [cytosol] + H+ [cytosol] + phosphate [cytosol]

596. Glycyl-L-tyrosine diffusion extracellular to periplasm
   Glycyl-L-tyrosine [extracellular space] <=> Glycyl-L-tyrosine [periplasm]

597. Glycyl-L-tyrosine transport via ABC system, periplasmatic
   ATP [cytosol] + Glycyl-L-tyrosine [periplasm] + H2O [cytosol] => ADP [cytosol] + Glycyl-L-tyrosine [cytosol] + H+ [cytosol] + phosphate [cytosol]

598. Glycine diffusion extracellular to periplasm
   Glycine [extracellular space] <=> Glycine [periplasm]

599. Glycine Reversible Transport via Proton Symport, periplasmatic
   Glycine [periplasm] + H+ [periplasm] <=> Glycine [cytosol] + H+ [cytosol]

600. Gemfibrozil 1-O-Beta-Glucuronide diffusion extracellular to periplasm
   Gemfibrozil 1-O-Beta-Glucuronide [extracellular space] <=> Gemfibrozil 1-O-Beta-Glucuronide [periplasm]

601. Glucuronate transport in via proton symport Gemfibrozil 1-O-Beta-Glucuronide, periplasmatic
   Gemfibrozil 1-O-Beta-Glucuronide [periplasm] + H+ [periplasm] => Gemfibrozil 1-O-Beta-Glucuronide [cytosol] + H+ [cytosol]

602. M3 Glucuronide diffusion extracellular to periplasm
   M3 Glucuronide [extracellular space] <=> M3 Glucuronide [periplasm]

603. Glucuronate transport in via proton symport M3 Glucuronide, periplasmatic
   M3 Glucuronide [periplasm] + H+ [periplasm] => M3 Glucuronide [cytosol] + H+ [cytosol]

604. beta-glucuronidase reaction product export Gemfibrozil M3 (Benzoic Acid Metabolite), periplasmatic
   Gemfibrozil M3 (Benzoic Acid Metabolite) [cytosol] => Gemfibrozil M3 (Benzoic Acid Metabolite) [periplasm]

605. Gemfibrozil M3 (Benzoic Acid Metabolite) diffusion extracellular to periplasm
   Gemfibrozil M3 (Benzoic Acid Metabolite) [extracellular space] <=> Gemfibrozil M3 (Benzoic Acid Metabolite) [periplasm]

606. M2 Glucuronide diffusion extracellular to periplasm
   M2 Glucuronide [extracellular space] <=> M2 Glucuronide [periplasm]

607. Glucuronate transport in via proton symport M2 Glucuronide, periplasmatic
   M2 Glucuronide [periplasm] + H+ [periplasm] => M2 Glucuronide [cytosol] + H+ [cytosol]

608. beta-glucuronidase reaction product export Gemfibrozil M2 (Benzyl Alcohol Metabolite), periplasmatic
   Gemfibrozil M2 (Benzyl Alcohol Metabolite) [cytosol] => Gemfibrozil M2 (Benzyl Alcohol Metabolite) [periplasm]

609. Gemfibrozil M2 (Benzyl Alcohol Metabolite) diffusion extracellular to periplasm
   Gemfibrozil M2 (Benzyl Alcohol Metabolite) [extracellular space] <=> Gemfibrozil M2 (Benzyl Alcohol Metabolite) [periplasm]

610. M1 Glucuronide diffusion extracellular to periplasm
   M1 Glucuronide [extracellular space] <=> M1 Glucuronide [periplasm]

611. Glucuronate transport in via proton symport M1 Glucuronide, periplasmatic
   M1 Glucuronide [periplasm] + H+ [periplasm] => M1 Glucuronide [cytosol] + H+ [cytosol]

612. beta-glucuronidase reaction product export Gemfibrozil M1 (4-Ring Hydroxylated Metabolite), periplasmatic
   Gemfibrozil M1 (4-Ring Hydroxylated Metabolite) [cytosol] => Gemfibrozil M1 (4-Ring Hydroxylated Metabolite) [periplasm]

613. Gemfibrozil M1 (4-Ring Hydroxylated Metabolite) diffusion extracellular to periplasm
   Gemfibrozil M1 (4-Ring Hydroxylated Metabolite) [extracellular space] <=> Gemfibrozil M1 (4-Ring Hydroxylated Metabolite) [periplasm]

614. beta-glucuronidase reaction product export Gemfibrozil, periplasmatic
   Gemfibrozil [cytosol] => Gemfibrozil [periplasm]

615. Gemfibrozil diffusion extracellular to periplasm
   Gemfibrozil [extracellular space] <=> Gemfibrozil [periplasm]

616. Guanosine diffusion extracellular to periplasm
   Guanosine [extracellular space] <=> Guanosine [periplasm]

617. Guanosine Transport in via Proton Symport Reversible, periplasmatic
   Guanosine [periplasm] + H+ [periplasm] <=> Guanosine [cytosol] + H+ [cytosol]

618. glucuronide-thiomethyl-acetaminophen conjugate diffusion extracellular to periplasm
   glucuronide-thiomethyl-acetaminophen conjugate [extracellular space] <=> glucuronide-thiomethyl-acetaminophen conjugate [periplasm]

619. Glucuronate transport in via proton symport glucuronide-thiomethyl-acetaminophen conjugate, periplasmatic
   glucuronide-thiomethyl-acetaminophen conjugate [periplasm] + H+ [periplasm] => glucuronide-thiomethyl-acetaminophen conjugate [cytosol] + H+ [cytosol]

620. Water diffusion extracellular to periplasm
   H2O [extracellular space] <=> H2O [periplasm]

621. H2O Transport via Diffusion, periplasmatic
   H2O [periplasm] <=> H2O [cytosol]

622. hydrogen transport, periplasmatic
   Hydrogen [cytosol] <=> Hydrogen [periplasm]

623. Hydrogen diffusion extracellular to periplasm
   Hydrogen [extracellular space] <=> Hydrogen [periplasm]

624. Hexadecanoate (n-C16:0) diffusion extracellular to periplasm
   Hexadecanoate (n-C16:0) [extracellular space] <=> Hexadecanoate (n-C16:0) [periplasm]

625. Hexadecanoate transport via proton symport, periplasmatic
   H+ [periplasm] + Hexadecanoate (n-C16:0) [periplasm] => H+ [cytosol] + Hexadecanoate (n-C16:0) [cytosol]

626. hexanesulfonate diffusion extracellular to periplasm
   hexanesulfonate [extracellular space] <=> hexanesulfonate [periplasm]

627. hexanesulfonate transport via ABC system, periplasmatic
   ATP [cytosol] + H2O [cytosol] + hexanesulfonate [periplasm] => ADP [cytosol] + H+ [cytosol] + hexanesulfonate [cytosol] + phosphate [cytosol]

628. Mercury (Hg+2) ABC transporter, periplasmatic
   ATP [cytosol] + H2O [cytosol] + Hg2+ [cytosol] => ADP [cytosol] + H+ [cytosol] + Hg2+ [periplasm] + phosphate [cytosol]

629. Hg2+ diffusion extracellular to periplasm
   Hg2+ [extracellular space] <=> Hg2+ [periplasm]

630. L-histidine diffusion extracellular to periplasm
   L-histidine [extracellular space] <=> L-histidine [periplasm]

631. Transport of L-Histidine by Y+ Transporter, periplasmatic
   L-histidine [cytosol] <=> L-histidine [periplasm]

632. L-histidine transport via ABC system, periplasmatic, EC 3.6.3.21
   ATP [cytosol] + H2O [cytosol] + L-histidine [periplasm] => ADP [cytosol] + H+ [cytosol] + L-histidine [cytosol] + phosphate [cytosol]

633. L histidine transport in via proton symport, periplasmatic
   H+ [periplasm] + L-histidine [periplasm] => H+ [cytosol] + L-histidine [cytosol]

634. Hesperetin 3,7-Diglucuronide diffusion extracellular to periplasm
   Hesperetin 3,7-Diglucuronide [extracellular space] <=> Hesperetin 3,7-Diglucuronide [periplasm]

635. Glucuronate transport in via proton symport Hesperetin 3 7-Diglucuronide, periplasmatic
   H+ [periplasm] + Hesperetin 3,7-Diglucuronide [periplasm] => H+ [cytosol] + Hesperetin 3,7-Diglucuronide [cytosol]

636. Hesperetin 3-O-Glucuronide 7-Sulfate diffusion extracellular to periplasm
   Hesperetin 3-O-Glucuronide 7-Sulfate [extracellular space] <=> Hesperetin 3-O-Glucuronide 7-Sulfate [periplasm]

637. Glucuronate transport in via proton symport Hesperetin 3-O-Glucuronide 7-Sulfate, periplasmatic
   H+ [periplasm] + Hesperetin 3-O-Glucuronide 7-Sulfate [periplasm] => H+ [cytosol] + Hesperetin 3-O-Glucuronide 7-Sulfate [cytosol]

638. Hesperetin 3-O-Glucuronide (Aglycone Of Hesperidin) diffusion extracellular to periplasm
   Hesperetin 3-O-Glucuronide (Aglycone Of Hesperidin) [extracellular space] <=> Hesperetin 3-O-Glucuronide (Aglycone Of Hesperidin) [periplasm]

639. Glucuronate transport in via proton symport Hesperetin 3-O-Glucuronide (Aglycone Of Hesperidin), periplasmatic
   H+ [periplasm] + Hesperetin 3-O-Glucuronide (Aglycone Of Hesperidin) [periplasm] => H+ [cytosol] + Hesperetin 3-O-Glucuronide (Aglycone Of Hesperidin) [cytosol]

640. beta-glucuronidase reaction product export Hesperetin 3-O-Glucuronide (Aglycone Of Hesperidin), periplasmatic
   Hesperetin 3-O-Glucuronide (Aglycone Of Hesperidin) [cytosol] => Hesperetin 3-O-Glucuronide (Aglycone Of Hesperidin) [periplasm]

641. beta-glucuronidase reaction product export Hesperetin 3-O-Sulfate, periplasmatic
   Hesperetin 3-O-Sulfate [cytosol] => Hesperetin 3-O-Sulfate [periplasm]

642. Hesperetin 3-O-Sulfate diffusion extracellular to periplasm
   Hesperetin 3-O-Sulfate [extracellular space] <=> Hesperetin 3-O-Sulfate [periplasm]

643. Hesperetin 7-O-Glucuronide 3-Sulfate diffusion extracellular to periplasm
   Hesperetin 7-O-Glucuronide 3-Sulfate [extracellular space] <=> Hesperetin 7-O-Glucuronide 3-Sulfate [periplasm]

644. Glucuronate transport in via proton symport Hesperetin 7-O-Glucuronide 3-Sulfate, periplasmatic
   H+ [periplasm] + Hesperetin 7-O-Glucuronide 3-Sulfate [periplasm] => H+ [cytosol] + Hesperetin 7-O-Glucuronide 3-Sulfate [cytosol]

645. Hesperetin 7-O-Glucuronide (Aglycone Of Hesperidin) diffusion extracellular to periplasm
   Hesperetin 7-O-Glucuronide (Aglycone Of Hesperidin) [extracellular space] <=> Hesperetin 7-O-Glucuronide (Aglycone Of Hesperidin) [periplasm]

646. Glucuronate transport in via proton symport Hesperetin 7-O-Glucuronide (Aglycone Of Hesperidin), periplasmatic
   H+ [periplasm] + Hesperetin 7-O-Glucuronide (Aglycone Of Hesperidin) [periplasm] => H+ [cytosol] + Hesperetin 7-O-Glucuronide (Aglycone Of Hesperidin) [cytosol]

647. beta-glucuronidase reaction product export Hesperetin 7-O-Glucuronide (Aglycone Of Hesperidin), periplasmatic
   Hesperetin 7-O-Glucuronide (Aglycone Of Hesperidin) [cytosol] => Hesperetin 7-O-Glucuronide (Aglycone Of Hesperidin) [periplasm]

648. beta-glucuronidase reaction product export Hesperetin 7-O-Sulfate, periplasmatic
   Hesperetin 7-O-Sulfate [cytosol] => Hesperetin 7-O-Sulfate [periplasm]

649. Hesperetin 7-O-Sulfate diffusion extracellular to periplasm
   Hesperetin 7-O-Sulfate [extracellular space] <=> Hesperetin 7-O-Sulfate [periplasm]

650. beta-glucuronidase reaction product export Hesperetin, periplasmatic
   Hesperetin [cytosol] => Hesperetin [periplasm]

651. Hesperetin diffusion extracellular to periplasm
   Hesperetin [extracellular space] <=> Hesperetin [periplasm]

652. Hypoxanthine diffusion extracellular to periplasm
   Hypoxanthine [extracellular space] <=> Hypoxanthine [periplasm]

653. Hypoxanthine transport irreversible, periplasmatic
   Hypoxanthine [periplasm] => Hypoxanthine [cytosol]

654. proton diffusion extracellular to periplasm
   H+ [extracellular space] <=> H+ [periplasm]

655. ibuprofen acyl glucuronide diffusion extracellular to periplasm
   ibuprofen acyl glucuronide [extracellular space] <=> ibuprofen acyl glucuronide [periplasm]

656. Glucuronate transport in via proton symport ibuprofen acyl glucuronide, periplasmatic
   H+ [periplasm] + ibuprofen acyl glucuronide [periplasm] => H+ [cytosol] + ibuprofen acyl glucuronide [cytosol]

657. beta-glucuronidase reaction product export ibuprofen-S, periplasmatic
   ibuprofen-S [cytosol] => ibuprofen-S [periplasm]

658. ibuprofen-S diffusion extracellular to periplasm
   ibuprofen-S [extracellular space] <=> ibuprofen-S [periplasm]

659. L-Idonate diffusion extracellular to periplasm
   L-Idonate [extracellular space] <=> L-Idonate [periplasm]

660. L-idonate transport via proton symport, reversible, periplasmatic, EC 3.6.3
   H+ [periplasm] + L-Idonate [periplasm] <=> H+ [cytosol] + L-Idonate [cytosol]

661. L-isoleucine diffusion extracellular to periplasm
   L-isoleucine [extracellular space] <=> L-isoleucine [periplasm]

662. L-isoleucine transport via ABC system, periplasmatic
   ATP [cytosol] + H2O [cytosol] + L-isoleucine [periplasm] => ADP [cytosol] + H+ [cytosol] + L-isoleucine [cytosol] + phosphate [cytosol]

663. L-isoleucine reversible transport via proton symport, periplasmatic
   H+ [periplasm] + L-isoleucine [periplasm] <=> H+ [cytosol] + L-isoleucine [cytosol]

664. Indomethacin Glucuronide diffusion extracellular to periplasm
   Indomethacin Glucuronide [extracellular space] <=> Indomethacin Glucuronide [periplasm]

665. Glucuronate transport in via proton symport Indomethacin Glucuronide, periplasmatic
   H+ [periplasm] + Indomethacin Glucuronide [periplasm] => H+ [cytosol] + Indomethacin Glucuronide [cytosol]

666. beta-glucuronidase reaction product export Indomethacin, periplasmatic
   Indomethacin [cytosol] => Indomethacin [periplasm]

667. Indomethacin diffusion extracellular to periplasm
   Indomethacin [extracellular space] <=> Indomethacin [periplasm]

668. indole-3-acetate diffusion extracellular to periplasm
   indole-3-acetate [extracellular space] <=> indole-3-acetate [periplasm]

669. Indole-3-acetate transport in via proton symport reversible, periplasmatic
   H+ [periplasm] + indole-3-acetate [periplasm] <=> H+ [cytosol] + indole-3-acetate [cytosol]

670. Indole diffusion extracellular to periplasm
   Indole [extracellular space] <=> Indole [periplasm]

671. Indole transport via proton symport, reversible, periplasmatic
   H+ [periplasm] + Indole [periplasm] <=> H+ [cytosol] + Indole [cytosol]

672. Inosine diffusion extracellular to periplasm
   Inosine [extracellular space] <=> Inosine [periplasm]

673. Inosine Transport in via Proton Symport, Reversible, periplasmatic
   H+ [periplasm] + Inosine [periplasm] <=> H+ [cytosol] + Inosine [cytosol]

674. Indanyl Glucuronide M1 diffusion extracellular to periplasm
   Indanyl Glucuronide M1 [extracellular space] <=> Indanyl Glucuronide M1 [periplasm]

675. Glucuronate transport in via proton symport Indanyl Glucuronide M1, periplasmatic
   H+ [periplasm] + Indanyl Glucuronide M1 [periplasm] => H+ [cytosol] + Indanyl Glucuronide M1 [cytosol]

676. beta-glucuronidase reaction product export Indinavir, periplasmatic
   Indinavir [cytosol] => Indinavir [periplasm]

677. Indinavir diffusion extracellular to periplasm
   Indinavir [extracellular space] <=> Indinavir [periplasm]

678. Isethionic acid diffusion extracellular to periplasm
   Isethionic acid [extracellular space] <=> Isethionic acid [periplasm]

679. isethionate transport via ABC system, periplasmatic
   ATP [cytosol] + H2O [cytosol] + Isethionic acid [periplasm] => ADP [cytosol] + H+ [cytosol] + Isethionic acid [cytosol] + phosphate [cytosol]

680. Isoniazid diffusion extracellular to periplasm
   Isoniazid [extracellular space] <=> Isoniazid [periplasm]

681. Isoniazid permease, periplasmatic
   Isoniazid [periplasm] <=> Isoniazid [cytosol]

682. Isosorbide 5-Mononitrate 2-Beta-D-Glucuronide diffusion extracellular to periplasm
   Isosorbide 5-Mononitrate 2-Beta-D-Glucuronide [extracellular space] <=> Isosorbide 5-Mononitrate 2-Beta-D-Glucuronide [periplasm]

683. Glucuronate transport in via proton symport Isosorbide 5-Mononitrate 2-Beta-D-Glucuronide, periplasmatic
   H+ [periplasm] + Isosorbide 5-Mononitrate 2-Beta-D-Glucuronide [periplasm] => H+ [cytosol] + Isosorbide 5-Mononitrate 2-Beta-D-Glucuronide [cytosol]

Subsystem: Transport, periplasmatic